1316411.3 (emmamglass/PATHGENN): D-Alanine metabolism
Organism: Streptococcus sp. HSISS2
3 reactions and 5 genes.
The model file names no subsystems; reactions are grouped by the subsystem or pathway that their identifiers have in BiGG, VMH, KEGG or MetaCyc, so a group may be only a fragment of its pathway.
Identifiers like rrs:RoseRS_2559 are KEGG genes, often of other species, which seem to stand in for this genome's matching genes.

1. ALAR (rxn38030_c), EC 5.1.1.1
   L-Alanine ⇌ D-Alanine  (cytosol)
   Genes: rrs:RoseRS_2559 or ssah:HSISS4_01633

2. ALAALAr (rxn38070_c), EC 6.3.2.4
   2 D-Alanine + ATP → Ala-Ala + ADP + Phosphate + H+  (cytosol)
   Genes: ssah:HSISS4_01488

3. D-Alanine:poly(ribitol phosphate) ligase (AMP-forming) (rxn06227_c), EC 6.1.1.13
   (Ribitol phosphate)n + ATP + D-Alanine ⇌ O-D-Alanyl-poly(ribitol phosphate) + PPi + AMP + H+  (cytosol)
   Genes: ssr:SALIVB_0847 or ssah:HSISS4_01111

Genes: ssah:HSISS4_01488, rrs:RoseRS_2559, ssah:HSISS4_01633, ssr:SALIVB_0847, ssah:HSISS4_01111